1352.14893 (emmamglass/ProbioticsAndWomensHealth): Glycine, serine and threonine metabolism
Organism: an organism or community that the file does not name
14 reactions and 21 genes.
The model file names no subsystems; reactions are grouped by the subsystem or pathway that their identifiers have in BiGG, VMH, KEGG or MetaCyc, so a group may be only a fragment of its pathway.
Identifiers like efau:EFAU085_02402 are KEGG genes, often of other species, which seem to stand in for this genome's matching genes.

- NAD + 3-Phosphoglycerate <=> 3-Phosphonooxypyruvate + NADH + H+ in the cytosol. Phosphoglycerate Dehydrogenase (EC 1.1.1.95), encoded by efau:EFAU085_02402.
- Dihydrolipolprotein + NAD <=> Lipoylprotein + NADH + H+ in the cytosol. dihydrolipoylprotein:NAD+ oxidoreductase (EC 1.8.1.4), encoded by efc:EFAU004_01091.
- ATP + L-Aspartate <=> 4-Phospho-L-aspartate + ADP in the cytosol. Aspartate Kinase (EC 2.7.2.4), encoded by efc:EFAU004_00472.
- NADPH + H+ + 4-Phospho-L-aspartate <=> L-Aspartate4-semialdehyde + NADP + Phosphate in the cytosol. Aspartate-Semialdehyde Dehydrogenase (EC 1.2.1.11), encoded by kci:CKCE_0405 or efc:EFAU004_00471.
- L-Glutamate + L-Aspartate4-semialdehyde <=> 2-Oxoglutarate + L-2,4-Diaminobutyrate in the cytosol. L-2,4-diaminobutyrate:2-oxoglutarate 4-aminotransferase (EC 2.6.1.-, 2.6.1.76), encoded by mmob:F6R98_00885.
- L-2,4-Diaminobutyrate + Acetyl-CoA => N-gamma-Acetyldiaminobutyrate + CoA + H+ in the cytosol. L-2,4-diaminobutyrate acetyltransferase (EC 2.3.1.178), encoded by spos:DV702_14970.
- Creatine + H2O => Urea + Sarcosine in the cytosol. Creatine amidinohydrolase (EC 3.5.3.3), encoded by mamo:A6B35_32655 or ppru:FDP22_19585.
- Glycerate + NAD <=> Hydroxypyruvate + NADH + H+ in the cytosol. D-Glycerate Dehydrogenase (EC 1.1.1.26, 1.1.1.29, 1.1.1.81), encoded by tex:Teth514_1080 or hpel:HZS54_15730.
- phosphoserine + H2O => Phosphate + L-Serine in the cytosol. L-O-Phosphoserine phosphohydrolase (EC 3.1.3.3), encoded by btw:BF38_3256 or obj:EIO64_02585 or pcat:Pcatena_05720.
- L-Serine => NH3 + Pyruvate in the cytosol. L-Serine Ammonia-Lyase (EC 4.2.1.13, 4.3.1.17, 4.3.1.19), encoded by efc:EFAU004_02453 or efc:EFAU004_02454.
- L-Serine + Tetrahydrofolate <=> H2O + Glycine + 5-10-Methylenetetrahydrofolate in the cytosol. 5,10-Methylenetetrahydrofolate:glycine hydroxymethyltransferase (EC 2.1.2.1), encoded by efc:EFAU004_02299 or aji:C0Z10_10315.
- Acetyl-CoA + Glycine <=> CoA + L-2-Amino-acetoacetate in the cytosol. Acetyl-Coa:Glycine C-Acetyltransferase (EC 2.3.1.29), encoded by efc:EFAU004_00989.
- L-Threonine + NAD <=> L-2-Amino-acetoacetate + NADH + H+ in the cytosol. L-Threonine:NAD+ oxidoreductase (EC 1.1.1.103), encoded by fek:C1H87_02770.
- Ectoine + H2O <=> (2S)-2-acetamido-4-aminobutanoate in the cytosol. R09800 (EC 3.5.4.44), encoded by lao:AOX59_17770.